Escherichia coli str. K-12 substr. MG1655 (cnapy-org/metabolic-pathway-maps): Nucleotide Salvage Pathway
Organism: Escherichia coli str. K-12 substr. MG1655
86 reactions and 37 genes.

1. Adenylate kinase, EC 2.7.4.3
   AMP + ATP <=> 2 ADP  (cytosol)
   Genes: adk

2. Adentylate kinase (GTP), EC 2.7.4.10, 2.7.4.4
   AMP + GTP <=> ADP + GDP  (cytosol)
   Genes: adk

3. Adentylate kinase (ITP)
   AMP + ITP <=> ADP + IDP  (cytosol)
   Genes: adk

4. Adenylate cyclase, EC 4.6.1.1
   ATP => CAMP + Diphosphate  (cytosol)
   Genes: cyaA

5. AMP nucleosidase, EC 3.2.2.4
   AMP + H2O => Adenine + Alpha-D-Ribose 5-phosphate  (cytosol)
   Genes: amn

6. Adenine deaminase, EC 3.5.4.2
   Adenine + H2O + H+ => Hypoxanthine + Ammonium  (cytosol)
   Genes: adeD

7. Hypoxanthine phosphoribosyltransferase (Hypoxanthine), EC 2.4.2.8
   Hypoxanthine + 5-Phospho-alpha-D-ribose 1-diphosphate => IMP + Diphosphate  (cytosol)
   Genes: gpt or hpt

8. 5'-nucleotidase (IMP), EC 3.1.3.5, 3.1.3.99
   H2O + IMP => Inosine + Phosphate  (cytosol)
   Genes: ushA

9. Insosine kinase, EC 2.7.1.73
   ATP + Inosine => ADP + H+ + IMP  (cytosol)
   Genes: gsk

10. Purine-nucleoside phosphorylase (Inosine), EC 2.4.2.1, 2.4.2.15
   Inosine + Phosphate <=> Hypoxanthine + Alpha-D-Ribose 1-phosphate  (cytosol)
   Genes: xapA or deoD

11. Purine-nucleoside phosphorylase (Deoxyinosine), EC 2.4.2.1, 2.4.2.4
   Deoxyinosine + Phosphate <=> 2-Deoxy-D-ribose 1-phosphate + Hypoxanthine  (cytosol)
   Genes: xapA or deoD

12. Deoxyuridine phosphorylase, EC 2.4.2.1, 2.4.2.2, 2.4.2.3
   Deoxyuridine + Phosphate <=> 2-Deoxy-D-ribose 1-phosphate + Uracil  (cytosol)
   Genes: deoA or deoD

13. Purine-nucleoside phosphorylase (Deoxyadenosine), EC 2.4.2.1
   Deoxyadenosine + Phosphate <=> 2-Deoxy-D-ribose 1-phosphate + Adenine  (cytosol)
   Genes: xapA or deoD

14. Purine-nucleoside phosphorylase (Deoxyguanosine), EC 2.4.2.1, 2.4.2.4
   Deoxyguanosine + Phosphate <=> 2-Deoxy-D-ribose 1-phosphate + Guanine  (cytosol)
   Genes: xapA or deoD

15. Thymidine phosphorylase, EC 2.4.2.2, 2.4.2.4
   Phosphate + Thymidine <=> 2-Deoxy-D-ribose 1-phosphate + Thymine  (cytosol)
   Genes: deoA

16. Guanine deaminase, EC 3.5.4.3
   Guanine + H2O + H+ => Ammonium + Xanthine  (cytosol)
   Genes: guaD

17. Purine-nucleoside phosphorylase (Xanthosine), EC 2.4.2.-, 2.4.2.1
   Phosphate + Xanthosine <=> Alpha-D-Ribose 1-phosphate + Xanthine  (cytosol)
   Genes: xapA or deoD

18. Purine-nucleoside phosphorylase (Adenosine), EC 2.4.2.1
   Adenosine + Phosphate <=> Adenine + Alpha-D-Ribose 1-phosphate  (cytosol)
   Genes: xapA or deoD

19. Adenine phosphoribosyltransferase, EC 2.4.2.7, 2.4.2.8
   Adenine + 5-Phospho-alpha-D-ribose 1-diphosphate => AMP + Diphosphate  (cytosol)
   Genes: apt

20. Purine-nucleoside phosphorylase (Guanosine), EC 2.4.2.1, 2.4.2.15
   Guanosine + Phosphate <=> Guanine + Alpha-D-Ribose 1-phosphate  (cytosol)
   Genes: xapA or deoD

21. Guanine phosphoribosyltransferase, EC 2.4.2.22, 2.4.2.7, 2.4.2.8
   Guanine + 5-Phospho-alpha-D-ribose 1-diphosphate => GMP + Diphosphate  (cytosol)
   Genes: gpt or hpt

22. Guanylate kinase (GMP:ATP), EC 2.7.4.8
   ATP + GMP <=> ADP + GDP  (cytosol)
   Genes: gmk

23. 5'-nucleotidase (GMP), EC 3.1.3.5
   GMP + H2O => Guanosine + Phosphate  (cytosol)
   Genes: ushA

24. Guanosine kinase, EC 2.7.1.73
   ATP + Guanosine => ADP + GMP + H+  (cytosol)
   Genes: gsk

25. Pyrimidine-nucleoside phosphorylase (uracil), EC 2.4.2.2, 2.4.2.3
   Phosphate + Uridine <=> Alpha-D-Ribose 1-phosphate + Uracil  (cytosol)
   Genes: udp

26. Uracil phosphoribosyltransferase, EC 2.4.2.9
   5-Phospho-alpha-D-ribose 1-diphosphate + Uracil => Diphosphate + UMP  (cytosol)
   Genes: upp

27. 5'-nucleotidase (UMP), EC 3.1.3.5
   H2O + UMP => Phosphate + Uridine  (cytosol)
   Genes: ushA

28. Uridine kinase (GTP:Uridine), EC 2.7.1.48
   GTP + Uridine => GDP + H+ + UMP  (cytosol)
   Genes: udk

29. UMP kinase, EC 2.7.4.14, 2.7.4.22, 2.7.4.4
   ATP + UMP <=> ADP + UDP  (cytosol)
   Genes: cmk or pyrH

30. Xanthine phosphoribosyltransferase, EC 2.4.2.22, 2.4.2.8
   5-Phospho-alpha-D-ribose 1-diphosphate + Xanthine => Diphosphate + Xanthosine 5'-phosphate  (cytosol)
   Genes: gpt

31. 5'-nucleotidase (XMP), EC 3.1.3.5
   H2O + Xanthosine 5'-phosphate => Phosphate + Xanthosine  (cytosol)
   Genes: ushA

32. Ap4A hydrolase, EC 3.6.1.41
   P1,P4-Bis(5'-adenosyl) tetraphosphate + H2O => 2 ADP + 2 H+  (cytosol)
   Genes: apaH

33. Ap5A hydrolase, EC 3.6.1.61
   P1,P5-Bis(5'-adenosyl) pentaphosphate + H2O => ADP + ATP + 2 H+  (cytosol)
   Genes: apaH

34. CMP nucleosidase, EC 3.2.2.10
   CMP + H2O => Cytosine + Alpha-D-Ribose 5-phosphate  (cytosol)

35. Cytosine deaminase, EC 3.5.4.1
   Cytosine + H2O + H+ => Ammonium + Uracil  (cytosol)
   Genes: codA

36. Cytidylate kinase (CMP), EC 2.7.4.14, 2.7.4.25
   ATP + CMP <=> ADP + CDP  (cytosol)
   Genes: cmk

37. Nucleoside-diphosphate kinase (ATP:CDP), EC 2.7.4.6
   ATP + CDP <=> ADP + CTP  (cytosol)
   Genes: ndk

38. Nucleoside triphosphate pyrophosphorylase (ctp), EC 3.6.1.65, 3.6.1.8, 3.6.1.9
   CTP + H2O => CMP + H+ + Diphosphate  (cytosol)
   Genes: mazG

39. Ribonucleoside triphosphate reductase CTP, EC 1.17.4.2
   CTP + Reduced thioredoxin => DCTP + H2O + Oxidized thioredoxin  (cytosol)
   Genes: nrdD

40. DCTP deaminase, EC 3.5.4.13
   DCTP + H2O + H+ => DUTP + Ammonium  (cytosol)
   Genes: dcd

41. DUTP diphosphatase, EC 3.6.1.-, 3.6.1.23, 3.6.1.9
   DUTP + H2O => DUMP + H+ + Diphosphate  (cytosol)
   Genes: dut

42. 5'-nucleotidase (dUMP), EC 3.1.3.5, 3.1.3.89
   DUMP + H2O => Deoxyuridine + Phosphate  (cytosol)
   Genes: ushA

43. Deoxyuridine kinase (ATP:Deoxyuridine), EC 2.7.1.145, 2.7.1.21
   ATP + Deoxyuridine => ADP + DUMP + H+  (cytosol)
   Genes: tdk

44. Thymidylate synthase, EC 2.1.1.45
   DUMP + 5,10-Methylenetetrahydrofolate => 7,8-Dihydrofolate + DTMP  (cytosol)
   Genes: thyA

45. DTMP kinase, EC 2.7.4.12, 2.7.4.13, 2.7.4.9
   ATP + DTMP <=> ADP + DTDP  (cytosol)
   Genes: tmk

46. Nucleoside-diphosphate kinase (ATP:dTDP), EC 2.7.4.6
   ATP + DTDP <=> ADP + DTTP  (cytosol)
   Genes: ndk

47. Nucleoside triphosphate pyrophosphorylase (dttp), EC 3.6.1.19, 3.6.1.9
   DTTP + H2O => DTMP + H+ + Diphosphate  (cytosol)
   Genes: mazG

48. 5'-nucleotidase (dTMP), EC 3.1.3.35, 3.1.3.5, 3.1.3.89
   DTMP + H2O => Phosphate + Thymidine  (cytosol)
   Genes: ushA

49. Thymidine kinase (ATP:thymidine), EC 2.7.1.145, 2.7.1.21
   ATP + Thymidine => ADP + DTMP + H+  (cytosol)
   Genes: tdk

50. Uridylate kinase (dUMP), EC 2.7.4.13, 2.7.4.4, 2.7.4.9
   ATP + DUMP <=> ADP + DUDP  (cytosol)
   Genes: pyrH

51. Nucleoside-diphosphate kinase (ATP:dUDP), EC 2.7.4.6
   ATP + DUDP <=> ADP + DUTP  (cytosol)
   Genes: ndk

52. Nucleoside-diphosphate kinase (ATP:dCDP), EC 2.7.4.6
   ATP + DCDP <=> ADP + DCTP  (cytosol)
   Genes: ndk

53. Nucleoside triphosphate pyrophosphorylase (dctp), EC 3.6.1.12, 3.6.1.65, 3.6.1.9
   DCTP + H2O => DCMP + H+ + Diphosphate  (cytosol)
   Genes: mazG

54. Cytidylate kinase (dCMP), EC 2.7.4.13, 2.7.4.14, 2.7.4.25
   ATP + DCMP <=> ADP + DCDP  (cytosol)
   Genes: cmk

55. 5'-nucleotidase (dCMP), EC 3.1.3.5, 3.1.3.89
   DCMP + H2O => Deoxycytidine + Phosphate  (cytosol)
   Genes: ushA

56. Deoxycytidine deaminase, EC 3.5.4.5
   Deoxycytidine + H2O + H+ => Deoxyuridine + Ammonium  (cytosol)
   Genes: cdd

57. Ribonucleoside-diphosphate reductase (CDP), EC 1.17.4.1
   CDP + Reduced thioredoxin => DCDP + H2O + Oxidized thioredoxin  (cytosol)
   Genes: (nrdA and nrdB) or (nrdE and nrdF)

58. Gp4G hydrolase
   P1,P4-Bis(5'-guanosyl) tetraphosphate + H2O => 2 GDP + 2 H+  (cytosol)
   Genes: apaH

59. Nucleoside-diphosphate kinase (ATP:GDP), EC 2.7.4.6
   ATP + GDP <=> ADP + GTP  (cytosol)
   Genes: ndk

60. Nucleoside-diphosphate kinase (ATP:UDP), EC 2.7.4.6
   ATP + UDP <=> ADP + UTP  (cytosol)
   Genes: ndk

61. Nucleoside triphosphate pyrophosphorylase (utp), EC 3.6.1.8, 3.6.1.9
   H2O + UTP => H+ + Diphosphate + UMP  (cytosol)
   Genes: mazG

62. Ribonucleoside triphosphate reductase UTP, EC 1.17.4.2
   Reduced thioredoxin + UTP => DUTP + H2O + Oxidized thioredoxin  (cytosol)
   Genes: nrdD

63. 5'-nucleotidase (CMP), EC 3.1.3.5, 3.1.3.91
   CMP + H2O => Cytidine + Phosphate  (cytosol)
   Genes: ushA

64. Cytidine deaminase, EC 3.5.4.5
   Cytidine + H2O + H+ => Ammonium + Uridine  (cytosol)
   Genes: cdd

65. Cytidine kinase (GTP), EC 2.7.1.213, 2.7.1.48
   Cytidine + GTP => CMP + GDP + H+  (cytosol)
   Genes: udk

66. 5'-nucleotidase (AMP), EC 3.1.3.5
   AMP + H2O => Adenosine + Phosphate  (cytosol)
   Genes: ushA

67. Adenosine deaminase, EC 3.5.4.4
   Adenosine + H2O + H+ => Inosine + Ammonium  (cytosol)
   Genes: add

68. Adenosine kinase, EC 2.7.1.20, 2.7.1.74
   Adenosine + ATP => ADP + AMP + H+  (cytosol)
   Genes: adk

69. Nucleoside triphosphate pyrophosphorylase (gtp), EC 3.6.1.-, 3.6.1.8, 3.6.1.9
   GTP + H2O => GMP + H+ + Diphosphate  (cytosol)
   Genes: mutT or mazG

70. Nucleoside triphosphate pyrophosphorylase (atp), EC 3.6.1.8, 3.6.1.9
   ATP + H2O => AMP + H+ + Diphosphate  (cytosol)
   Genes: mazG

71. Nucleoside triphosphate tripolyhydrolase
   GTP + H2O => Guanosine + Inorganic triphosphate  (cytosol)
   Genes: dgt

72. Ribonucleoside-diphosphate reductase (ADP), EC 1.17.4.1
   ADP + Reduced thioredoxin => DADP + H2O + Oxidized thioredoxin  (cytosol)
   Genes: nrdA and nrdB

73. Deoxyadenylate kinase, EC 2.7.4.11, 2.7.4.13, 2.7.4.3
   ATP + DAMP <=> ADP + DADP  (cytosol)
   Genes: adk

74. Nucleoside-diphosphate kinase (ATP:dADP), EC 2.7.4.6
   ATP + DADP <=> ADP + DATP  (cytosol)
   Genes: ndk

75. Nucleoside triphosphate pyrophosphorylase (datp), EC 3.6.1.19, 3.6.1.9
   DATP + H2O => DAMP + H+ + Diphosphate  (cytosol)
   Genes: mazG

76. 5'-nucleotidase (dAMP), EC 3.1.3.5, 3.1.3.89
   DAMP + H2O => Deoxyadenosine + Phosphate  (cytosol)
   Genes: ushA

77. Deoxyadenosine deaminase, EC 3.5.4.4
   Deoxyadenosine + H2O + H+ => Deoxyinosine + Ammonium  (cytosol)
   Genes: add

78. Ribonucleoside-diphosphate reductase (GDP), EC 1.17.4.1
   GDP + Reduced thioredoxin => DGDP + H2O + Oxidized thioredoxin  (cytosol)
   Genes: nrdA and nrdB

79. Deoxyguanylate kinase (dGMP:ATP), EC 2.7.4.12, 2.7.4.13, 2.7.4.8
   ATP + DGMP <=> ADP + DGDP  (cytosol)
   Genes: gmk

80. Nucleoside-diphosphate kinase (ATP:dGDP), EC 2.7.4.6
   ATP + DGDP <=> ADP + DGTP  (cytosol)
   Genes: ndk

81. Nucleoside triphosphate pyrophosphorylase (dgtp), EC 3.6.1.-, 3.6.1.19, 3.6.1.9
   DGTP + H2O => DGMP + H+ + Diphosphate  (cytosol)
   Genes: mutT or mazG

82. 5'-nucleotidase (dGMP), EC 3.1.3.5, 3.1.3.89
   DGMP + H2O => Deoxyguanosine + Phosphate  (cytosol)
   Genes: ushA

83. Nucleoside triphosphate tripolyhydrolase, EC 3.1.5.1
   DGTP + H2O => Deoxyguanosine + Inorganic triphosphate  (cytosol)
   Genes: dgt

84. Ribonucleoside-diphosphate reductase (UDP), EC 1.17.4.1
   Reduced thioredoxin + UDP => DUDP + H2O + Oxidized thioredoxin  (cytosol)
   Genes: nrdA and nrdB

85. Ribonucleoside triphosphate reductase ATP, EC 1.17.4.2
   ATP + Reduced thioredoxin => DATP + H2O + Oxidized thioredoxin  (cytosol)
   Genes: nrdD

86. Ribonucleoside triphosphate reductase GTP, EC 1.17.4.2
   GTP + Reduced thioredoxin => DGTP + H2O + Oxidized thioredoxin  (cytosol)
   Genes: nrdD

Genes: add, adeD, adk, cyaA, apt, amn, apaH, codA, cdd, udk, cmk, dcd, gmk, tmk, tdk, deoA, deoD, dut, gsk, guaD, gpt, hpt, ndk, ushA, mutT, mazG, dgt, xapA, udp, nrdA, nrdB, nrdE, nrdF, nrdD, thyA, pyrH, upp